Valine, leucine and isoleucine degradation in Lentilactobacillus parabuchneri
Subsystem of Lactobacillus parabuchneri strain FAM23166 (Tjmoutinho/Lactobacillus), a genome-scale metabolic model of Lentilactobacillus parabuchneri. It holds 5 reactions and 6 genes.
The model file names no subsystems; reactions are grouped by the subsystem or pathway that their identifiers have in BiGG, VMH, KEGG or MetaCyc, so a group may be only a fragment of its pathway.

1. (2S,3S)-3-hydroxy-2-methylbutanoyl-CoA:NAD+ oxidoreductase (rxn02933_c), EC 1.1.1.178, 1.1.1.35
   NAD + 2-methyl-3-hydroxy-butyryl-CoA <=> NADH + H+ + 2-Methylacetoacetyl-CoA  (cytosol)
   Genes: (152331_._23_._peg_._1024 or 152331_._23_._peg_._1837 or 152331_._23_._peg_._911) or (152331_._23_._peg_._1024 or 152331_._23_._peg_._1837 or 152331_._23_._peg_._911)

2. acetyl-CoA:propanoyl-CoA 2-C-acetyltransferase (rxn00676_c), EC 2.3.1.16, 2.3.1.9
   Acetyl-CoA + Propionyl-CoA <=> CoA + 2-Methylacetoacetyl-CoA  (cytosol)
   Genes: 152331_._23_._peg_._1147

3. L-Isoleucine:2-oxoglutarate aminotransferase (rxn01575_c), EC 2.6.1.42
   2-Oxoglutarate + L-Isoleucine <=> L-Glutamate + 3MOP  (cytosol)
   Genes: 152331_._23_._peg_._198 or 152331_._23_._peg_._199

4. L-Valine:2-oxoglutarate aminotransferase (rxn00903_c), EC 2.6.1.42, 2.6.1.6
   2-Oxoglutarate + L-Valine <=> L-Glutamate + 3-Methyl-2-oxobutanoate  (cytosol)
   Genes: 152331_._23_._peg_._198 or 152331_._23_._peg_._199

5. L-Leucine:2-oxoglutarate aminotransferase (rxn00806_c), EC 2.6.1.42, 2.6.1.6, 2.6.1.67
   2-Oxoglutarate + L-Leucine <=> L-Glutamate + 4MOP  (cytosol)
   Genes: 152331_._23_._peg_._198 or 152331_._23_._peg_._199

Genes: 152331_._23_._peg_._1024, 152331_._23_._peg_._1837, 152331_._23_._peg_._911, 152331_._23_._peg_._198, 152331_._23_._peg_._199, 152331_._23_._peg_._1147